Transport [m, mm] in Saccharomyces cerevisiae S288C
Subsystem of The Consensus Genome-Scale Metabolic Model of Yeast (hongzhonglu/digital_cell_course), a genome-scale metabolic model of Saccharomyces cerevisiae S288C. It holds 6 reactions and 3 genes.

- H+ [mitochondrion] ⇌ H+ [mitochondrial membrane]. H+ transport, mitochondrion-mitochondrial membrane, no gene assigned. MetaNetX MNXR100765.
- glycerol 3-phosphate [mitochondrion] ⇌ glycerol 3-phosphate [mitochondrial membrane]. glycerol 3-phosphate transport, mitochondrion-mitochondrial membrane, no gene assigned. MetaNetX MNXR100308.
- CMP [mitochondrion] ⇌ CMP [mitochondrial membrane]. CMP transport, mitochondrion-mitochondrial membrane, encoded by RIM2 [YBR192W]. MetaNetX MNXR96806.
- CTP [mitochondrion] ⇌ CTP [mitochondrial membrane]. CTP transport, mitochondrion-mitochondrial membrane, encoded by RIM2 [YBR192W]. MetaNetX MNXR96946.
- phosphate [mitochondrion] ⇌ phosphate [mitochondrial membrane]. phosphate transport, mitochondrion-mitochondrial membrane, encoded by PIC2 [YER053C] or MIR1 [YJR077C]. MetaNetX MNXR102871.
- diphosphate [mitochondrion] ⇌ diphosphate [mitochondrial membrane]. diphosphate transport, mitochondrion-mitochondrial membrane, no gene assigned. MetaNetX MNXR103112.